Organism: Homo sapiens
Category: Metabolic

Summary:
A triglyceride (TG, triacylglycerol, TAG, or triacylglyceride) is an ester derived from glycerol and three fatty acids. Triglycerides are the main constituents of body fat in humans and other animals, as well as vegetable fat. They are also present in the blood to enable the bidirectional transference of adipose fat and blood glucose from the liver, and are a major component of human skin oils. (Wikipedia) De novo biosynthesis of triglycerides is also known as the phosphatidic acid pathway, and it is mainly associated with the liver and adipose tissue. All membrane-localized enzymes are coloured dark green in the image. First, dihydroxyacetone phosphate (or glycerone phosphate) from glycolysis is used by the cytosolic enzyme glycerol-3-phosphate dehydrogenase [NAD(+)] to synthesize sn-glycerol 3-phosphate. Second, the mitochondrial outer membrane enzyme glycerol-3-phosphate acyltransferase esterifies an acyl-group to the sn-1 position of sn-glycerol 3-phosphate to form 1-acyl-sn-glycerol 3-phosphate (lysophosphatidic acid or LPA). The next three steps are localized to the endoplasmic reticulum membrane. The enzyme 1-acyl-sn-glycerol-3-phosphate acyltransferase converts LPA into phosphatidic acid (1,2-diacyl-sn-glycerol 3-phosphate) by esterifying an acyl-group to the sn-2 position of the glycerol backbone. Next, magnesium-dependent phosphatidate phosphatase catalyzes the conversion of phosphatidic acid into diacylglycerol. Last, the enzyme diacylglycerol O-acyltransferase synthesizes triacylglycerol from diacylglycerol and a fatty acyl-CoA.

Proteins:
Glycerol-3-phosphate acyltransferase 1, mitochondrial (GPAM, Q9HCL2); Glycerol-3-phosphate dehydrogenase [NAD(+)], cytoplasmic (GPD1, P21695); 1-acyl-sn-glycerol-3-phosphate acyltransferase alpha (AGPAT1, Q99943); Diacylglycerol O-acyltransferase 1 (DGAT1, O75907); Phosphatidate phosphatase LPIN1 (LPIN1, Q14693)

Metabolites:
Anteisoheneicosanoyl-CoA; Coenzyme A; DG(i-20:0/17:0/0:0); Dihydroxyacetone phosphate; Glycerol 3-phosphate; Heptadecanoyl-CoA; Hydrogen Ion; Isoeicosanoyl-CoA; LPA(i-20:0/0:0); NAD; NADH; PA(i-20:0/17:0); Phosphate; TG(i-20:0/17:0/a-21:0); Water

Reactions:
1. NADH + Dihydroxyacetone phosphate + Hydrogen Ion => NAD + Glycerol 3-phosphate; catalysed by Glycerol-3-phosphate dehydrogenase [NAD(+)], cytoplasmic (GPD1)
2. Isoeicosanoyl-CoA + Glycerol 3-phosphate => Coenzyme A + LPA(i-20:0/0:0); catalysed by Glycerol-3-phosphate acyltransferase 1, mitochondrial (GPAM)
3. Heptadecanoyl-CoA + LPA(i-20:0/0:0) => Coenzyme A + PA(i-20:0/17:0); catalysed by 1-acyl-sn-glycerol-3-phosphate acyltransferase alpha (AGPAT1)
4. Water + PA(i-20:0/17:0) => DG(i-20:0/17:0/0:0) + Phosphate; catalysed by Phosphatidate phosphatase LPIN1 (LPIN1)
5. Anteisoheneicosanoyl-CoA + DG(i-20:0/17:0/0:0) => Coenzyme A + TG(i-20:0/17:0/a-21:0); catalysed by Diacylglycerol O-acyltransferase 1 (DGAT1)

Linked pathways:
Glycolysis via Dihydroxyacetone phosphate

References:
PMID 18238778, PMID 21873652, PMID 16214399, PMID 8944226, PMID 24549054, PMID 7772607, PMID 14702039, PMID 17974005

Pathway: De Novo Triacylglycerol Biosynthesis TG(i-20:0/17:0/a-21:0) (SMP0040027, PW040931)